Pathway: C5-Branched dibasic acid metabolism - Streptococcus pneumoniae INV104 (serotype 1)
KEGG pathway sni00660
Organism: Streptococcus pneumoniae INV104 (serotype 1) (Prokaryotes > Bacteria > Bacilli > Streptococcus)
The steps and any description are KEGG's general ones. This genome's genes are matched to them by orthology.
Class: Metabolism > Carbohydrate metabolism

Reactions
  (R)-2-Methylmalate <=> 2-Methylmaleate. (R)-2-Methylmalate <=> 2-Methylmaleate + H2O (R03896, EC 4.2.1.35). Catalysed by 3-isopropylmalate/(R)-2-methylmalate dehydratase small subunit: INV104_10790.
  2-Methylmaleate <=> D-erythro-3-Methylmalate. 2-Methylmaleate + H2O <=> D-erythro-3-Methylmalate (R03898, EC 4.2.1.35). Catalysed by 3-isopropylmalate/(R)-2-methylmalate dehydratase small subunit: INV104_10790.
  D-erythro-3-Methylmalate <=> 2-Oxobutanoate. 2-Oxobutanoate + CO2 + NADH + H+ <=> D-erythro-3-Methylmalate + NAD+ (R00994, EC 1.1.1.85). Catalysed by 3-isopropylmalate dehydrogenase: leuB (INV104_10810).
  Pyruvate => (S)-2-Acetolactate. (S)-2-Acetolactate + CO2 <=> 2 Pyruvate (R00226, EC 2.2.1.6). Catalysed by acetolactate synthase I/II/III large subunit: alsS (INV104_03830); acetolactate synthase I/III small subunit: ilvH (INV104_03840).
  (S)-2-Acetolactate => (R)-Acetoin. (S)-2-Acetolactate <=> (R)-Acetoin + CO2 (R02948, EC 4.1.1.5). Catalysed by acetolactate decarboxylase: aldB (INV104_11860).
